Bacillus_subtilis_subsp._subtilis_str._168_SEED_model (yw595/SEED): Menaquinone and Phylloquinone Biosynthesis
Organism: Bacillus subtilis subsp. subtilis str. 168
7 reactions and 8 genes.

reaction | equation | compartment | EC | gene rule | PMID
rxn01258: Chorismate hydroxymutase | Chorismate <=> Isochorismate | cytosol | 5.4.4.2 | (peg.3086) or (peg.3205) | -
rxn11702: 2-succinyl-5-enolpyruvyl-6-hydroxy-3-cyclohexene-1-carboxylate | 2-Oxoglutarate + H+ + Isochorismate => CO2 + 2-Succinyl-5-enolpyruvyl-6-hydroxy-3-cyclohexene-1-carboxylate | cytosol | 2.2.1.9 | peg.3085 | -
rxn11703: 2-succinyl-6-hydroxy-2,4-cyclohexadiene-1-carboxylate synthase | 2-Succinyl-5-enolpyruvyl-6-hydroxy-3-cyclohexene-1-carboxylate => Pyruvate + SHCHC | cytosol | 4.2.99.20 | peg.3084 | -
rxn04673 | 1-4-Dihydroxy-2-naphthoate + Phytyl diphosphate => CO2 + PPi + H+ + Demethylphylloquinone | cytosol | 2.5.1.- | peg.3854 | -
rxn04674 | S-Adenosyl-L-methionine + Demethylphylloquinone => S-Adenosyl-homocysteine + H+ + Vitamin K1 | cytosol | 2.1.1.- | peg.2279 | -
rxn02831: O-Succinylbenzoate:CoA ligase (AMP-forming) | ATP + CoA + H+ + Succinylbenzoate => PPi + AMP + Succinylbenzoyl-CoA | cytosol | 6.2.1.26 | peg.3082 | -
rxn05024 | H+ + Succinylbenzoyl-CoA => H2O + 1,4-Dihydroxy-2-naphthoyl-CoA | cytosol | 4.1.3.36 | peg.3083 | -